One subsystem of AGORA2 Cutibacterium acnes HL096PA2, a genome-scale metabolic model of Cutibacterium acnes HL096PA2, version 2.01: 5 reactions and 22 genes.

1. Propanoate:CoA ligase (AMP-forming) irreversible
   ATP + proton + Propionate → Propinol adenylate + Diphosphate  (cytosol)
   Genes: HMPREF9338_RS13365 or HMPREF9338_RS09190 or HMPREF9338_RS09195

2. Propinol Adenylate:Coa Ligase (AMP-Forming) Ec:6.2.1.17 Ec:6.2.1.1
   Propinol adenylate + Coenzyme A ⇌ AMP + proton + Propanoyl-CoA  (cytosol)
   Genes: HMPREF9338_RS09190 or HMPREF9338_RS09195 or HMPREF9338_RS13365
   MetaNetX MNXR5630

3. ATP:(R)-Glycerate 3-Phosphotransferase Ec:2.7.1.31
   ATP + D-glycerate → 3-Phospho-D-glycerate + ADP + proton  (cytosol)
   Genes: (HMPREF9338_RS08940 or WP_073842130.1 or HMPREF9338_RS12820 or HMPREF9338_RS09000 or HMPREF9338_RS12680 or HMPREF9338_RS03200 or HMPREF9338_RS07315 or HMPREF9338_RS13450 or HMPREF9338_RS01225 or HMPREF9338_RS10825 or HMPREF9338_RS09305 or HMPREF9338_RS02000 or HMPREF9338_RS13445 or HMPREF9338_RS01530 or HMPREF9338_RS08990 or HMPREF9338_RS05885) or (WP_002520548.1 or HMPREF9338_RS10775)
   MetaNetX MNXR2756

4. Isocitrate:NADP+ Oxidoreductase (Decarboxylating) Ec:1.1.1.42
   Isocitrate + Nicotinamide adenine dinucleotide phosphate ⇌ oxalatosuccinate(3-) + proton + Nicotinamide adenine dinucleotide phosphate - reduced  (cytosol)
   Genes: HMPREF9338_RS11935
   KEGG R01899; MetaNetX MNXR105340

5. Oxalosuccinate:NADP+ Oxidoreductase (Decarboxylating) Ec:1.1.1.42
   oxalatosuccinate(3-) + proton → 2-Oxoglutarate + Carbon dioxide  (cytosol)
   Genes: HMPREF9338_RS11935
   KEGG R00268; MetaNetX MNXR105305

Subsystem: Unassigned